One subsystem of Path2Models BMID000000142682, a genome-scale metabolic model of Ruminococcus torques L2-14: 6 reactions and 7 genes.
The model assigns no subsystems; reactions are grouped by the KEGG pathway of their KEGG reaction, so a group may be only a fragment of its pathway. Arrows are two-way because the pipeline did not curate directions.

1. R07764, EC 4.2.1.134
   H2O + (2E)-Octadecenoyl-[acp] ⇌ 3-Hydroxyoctadecanoyl-[acp]  (intracellular)
   Genes: RTO_10360

2. R07763, EC 1.1.1.100
   H(+) + 3-Oxostearoyl-[acp] + NADPH ⇌ 3-Hydroxyoctadecanoyl-[acp] + NADP(+)  (intracellular)
   Genes: RTO_09190 or RTO_09370 or RTO_10390

3. R07759, EC 1.1.1.-, 1.1.1.211, 1.1.1.330
   H(+) + 3-oxooctadecanoyl-CoA(4-) + NADPH ⇌ 3-hydroxyoctadecanoyl-CoA(4-) + NADP(+)  (intracellular)
   Genes: RTO_09190 or RTO_09370 or RTO_10390

4. R07762, EC 2.3.1.179, 2.3.1.199, 2.3.1.41
   CO(2) + 3-Oxostearoyl-[acp] + holo-[acyl-carrier protein] ⇌ carboxyacetyl-[acyl-carrier protein] + palmitoyl-[acyl-carrier protein]  (intracellular)
   Genes: RTO_10380

5. R07765, EC 1.3.1.93
   H(+) + NADH(2-) + (2E)-Octadecenoyl-[acp] ⇌ Octadecanoyl-[acyl-carrier protein] + NAD(+)  (intracellular)
   Genes: RTO_10410

6. Palmitoyl-CoA hydrolase, EC 3.1.2.2, 3.1.2.22
   H2O + palmitoyl-CoA ⇌ H(+) + palmitate + CoA  (intracellular)
   Genes: RTO_30500

Genes: RTO_10360, RTO_10380, RTO_09190, RTO_09370, RTO_10390, RTO_10410, RTO_30500

Subsystem: Biosynthesis of unsaturated fatty acids